One subsystem of KBase model GCF_001941805.1, a genome-scale metabolic model of Acinetobacter junii: 3 reactions and 6 genes.
The model file names no subsystems; reactions are grouped by the subsystem or pathway that their identifiers have in BiGG, VMH, KEGG or MetaCyc, so a group may be only a fragment of its pathway.

1. (S)-3-hydroxyacyl-CoA:NAD+ oxidoreductase, EC 1.1.1.157, 1.1.1.35
   NAD + 4 H+ + (3S)-3-Hydroxyadipyl-CoA <=> NADH + 3-Oxoadipyl-CoA  (cytosol)
   Genes: BVL33_RS10980 and BVL33_RS15885 and BVL33_RS14410
   KEGG R06941

2. L-Phenylalanine:2-oxoglutarate aminotransferase, EC 2.6.1.1, 2.6.1.5, 2.6.1.57
   2-Oxoglutarate + L-Phenylalanine <=> L-Glutamate + Phenylpyruvate  (cytosol)
   Genes: BVL33_RS00865 or BVL33_RS04940
   KEGG R00694

3. Phenylpyruvate:oxygen oxidoreductase (hydroxylating,decarboxylating), EC 1.13.11.27
   O2 + Phenylpyruvate => CO2 + 2-Hydroxyphenylacetate  (cytosol)
   Genes: BVL33_RS09055
   KEGG R01372

Genes: BVL33_RS09055, BVL33_RS10980, BVL33_RS15885, BVL33_RS14410, BVL33_RS00865, BVL33_RS04940

Subsystem: Phenylalanine metabolism